One subsystem of filtered-Reactions.tbl (DriesClose/Validation-PaRMMoSaHN), a genome-scale metabolic model of an organism or community that the file does not name: 5 reactions and 1 gene.

1. acyl-CoA oxidase (octadecanoyl-CoA), peroxisomal, EC 1.3.3.6
   H+ + O2 + strcoa -> H2O2 + (2E)-Octadecenoyl-CoA  (cytosol)
   Genes: KMAKEL_15255

2. acyl-CoA oxidase (hexadecanoyl-CoA), peroxisomal, EC 1.3.3.6
   O2 + Palmitoyl-CoA -> H2O2 + (2E)-Hexadecenoyl-CoA  (cytosol)
   Genes: KMAKEL_15255

3. acyl-CoA oxidase, EC 1.3.3.6
   O2 + Myristoyl-CoA -> H2O2 + (2E)-Tetradecenoyl-CoA  (cytosol)
   Genes: KMAKEL_15255

4. acyl-CoA oxidase (dodecanoyl-CoA), peroxisomal, EC 1.3.3.6
   O2 + Lauroyl-CoA -> H2O2 + (2E)-Dodecenoyl-CoA  (cytosol)
   Genes: KMAKEL_15255

5. acyl-CoA oxidase (decanoyl-CoA), peroxisomal, EC 1.3.3.6
   O2 + Decanoyl-CoA -> H2O2 + (2E)-Decenoyl-CoA  (cytosol)
   Genes: KMAKEL_15255

Subsystem: fatty acid beta-oxidation II (peroxisome)